Miscellaneous in Escherichia coli 2860050
Subsystem of AGORA2 Escherichia coli 2860050, a genome-scale metabolic model of Escherichia coli 2860050, version 2.01. It holds 17 reactions and 33 genes.

reaction | equation | compartment | EC | gene rule | PMID
ADP:alpha-D-aldose-1-phosphate adenylyltransferase | ADP + beta-L-Aldose 1-phosphate <=> ADP-aldose + phosphate | cytosol | - | WP_001712031.1 | -
Amide hydrolase | Amide + H2O <=> R total + Ammonium | cytosol | - | WP_001712191.1 or EC2860050_RS22260 | -
cyclic 2,3-diphosphoglycerate synthase | 2,3-bisphosphonato-D-glycerate(5-) + ATP + H+ <=> ADP + Cyclic 2,3-bisphospho-D-glycerate + phosphate | cytosol | - | WP_001219251.1 or EC2860050_RS15420 | -
D-Glyceraldehyde 3-phosphate phosphatase | L-arginine + Glyceraldehyde 3-phosphate <=> H+ + L-N2-(2-Carboxyethyl)arginine + phosphate | cytosol | - | WP_001456624.1 or EC2860050_RS18265 | -
Carboxylic Acid Dissociation | CO2 + H2O <=> H+ + Bicarbonate | cytosol | 4.2.1.1 | WP_000658652.1 or WP_000651599.1 or EC2860050_RS01545 or EC2860050_RS00610 | -
Peptidylproline Cis-Trans-Isomerase | Peptidylproline-(Omega=0) <=> Peptidylproline-(Omega=180) | cytosol | 5.2.1.8 | WP_000861334.1 or WP_001711508.1 | -
S-Adenosyl-L-Methionine:tRNA Guanine N7-Methyltransferase; | tRNA-Containing-N7-Methylguanine + S-Adenosyl-L-homocysteine + H+ <=> tRNA-Guanine + S-Adenosyl-L-methionine | cytosol | 2.1.1.33 | WP_001399625.1 | -
S-Adenosyl-L-Methionine:2- (3-Carboxy-3-Aminopropyl)-L-Histidine Methyltransferase | Peptide-2-[3-Carboxy-3-(Methylammonio)Propyl]-L-Histidine + S-Adenosyl-L-homocysteine + H+ <=> Peptide-2-(3-Carboxy-3-Aminopropyl)-L-Histidine + S-Adenosyl-L-methionine | cytosol | 2.1.1.98 | WP_000068701.1 | -
Aminoacyl-tRNA Aminoacylhydrolase | N-Substituted-Aminoacyl-tRNA + H2O => N-Substituted-Amino-Acid + tRNA | cytosol | 3.1.1.29 | EC2860050_RS21505 | -
alcohol:NAD+ oxidoreductase | 2-Hydroxymethylnaphthalene + NAD+ <=> 2-Naphthaldehyde + H+ + NADH | cytosol | - | EC2860050_RS23985 or WP_001355796.1 or WP_000737335.1 or EC2860050_RS01480 or WP_001443420.1 or EC2860050_RS07020 or EC2860050_RS20195 or EC2860050_RS08350 | -
alcohol:NAD+ oxidoreductase | 1-Hydroxymethylnaphthalene + NAD+ <=> 1-Naphthaldehyde + H+ + NADH | cytosol | - | EC2860050_RS01480 or WP_001443420.1 or EC2860050_RS07020 or EC2860050_RS20195 or EC2860050_RS08350 or EC2860050_RS23985 or WP_001355796.1 or WP_000737335.1 | -
Orthophosphoric-monoester phosphohydrolase (alkaline optimum) | H2O + Phosphate monoester <=> H+ + alcohol + phosphate | cytosol | - | WP_000114234.1 or WP_000985541.1 | -
NAD+:peptide-diphthamide N-(ADP-D-ribosyl)transferase | NAD+ + Peptide diphthamide <=> H+ + Nicotinamide + Peptide N-(ADP-D-ribosyl)diphthamide | cytosol | - | WP_001484146.1 or EC2860050_RS24905 | -
primary_alcohol:NAD+ oxidoreductase | Primary alcohol + NAD+ <=> Aldehyde + H+ + NADH | cytosol | - | WP_000737335.1 or WP_001355796.1 or EC2860050_RS23985 or EC2860050_RS08350 or EC2860050_RS07020 or WP_001443420.1 or EC2860050_RS20195 or EC2860050_RS01480 | -
[Acetyl-CoA carboxylase] phosphate phosphohydrolase | [Acetyl-CoA carboxylase] phosphate + H2O <=> [Acetyl-CoA carboxylase] + H+ + phosphate | cytosol | - | WP_000482901.1 or WP_000057871.1 | -
Peroxidase (Multiple Substrates) | Hydrogen peroxide + methanol => formaldehyde + 2 H2O | cytosol | 1.11.1.21, 1.11.1.6, 1.11.1.7 | (EC2860050_RS10030 or EC2860050_RS22185) or (WP_001711659.1 or EC2860050_RS22185) | -
Secondary_alcohol:NAD+ oxidoreductase | Secondary alcohol + NAD+ <=> H+ + Ketone + NADH | cytosol | - | WP_000737335.1 or WP_001355796.1 or EC2860050_RS23985 or EC2860050_RS08350 or EC2860050_RS20195 or WP_001443420.1 or EC2860050_RS07020 or EC2860050_RS01480 | -

Genes: WP_001712031.1, WP_001712191.1, EC2860050_RS22260, WP_001219251.1, EC2860050_RS15420, WP_001456624.1, EC2860050_RS18265, WP_000658652.1, WP_000651599.1, EC2860050_RS01545, EC2860050_RS00610, WP_000861334.1, WP_001711508.1, WP_001399625.1, EC2860050_RS21505, WP_000068701.1, EC2860050_RS23985, WP_001355796.1, WP_000737335.1, EC2860050_RS01480, WP_001443420.1, EC2860050_RS07020, EC2860050_RS20195, EC2860050_RS08350, WP_000114234.1, WP_000985541.1, WP_001484146.1, EC2860050_RS24905, WP_000482901.1, WP_000057871.1, EC2860050_RS10030, EC2860050_RS22185, WP_001711659.1